Ethylbenzene degradation in Thermus thermophilus (strain HB27 / ATCC BAA-163 / DSM 7039)
Subsystem of Path2Models BMID000000140556, a genome-scale metabolic model of Thermus thermophilus (strain HB27 / ATCC BAA-163 / DSM 7039). It holds 2 reactions and 6 genes.
The model assigns no subsystems; reactions are grouped by the KEGG pathway of their KEGG reaction, so a group may be only a fragment of its pathway. Arrows are two-way because the pipeline did not curate directions.

reaction | equation | compartment | EC | gene rule | PMID
R05506 | CoA + 3-oxo-3-phenylpropionyl-CoA <=> acetyl-CoA(4-) + benzoyl-CoA | intracellular | 2.3.1.-, 2.3.1.16 | TTC0535 or TTC0623 or TTC0848 or TTC1810 or TTC1955 | -
R05440 | H(+) + NADH(2-) + ethylbenzene + dioxygen <=> cis-1,2-dihydro-3-ethylcatechol + NAD(+) | intracellular | 1.14.12.- | TTC1490 | -

Genes: TTC0535, TTC0623, TTC0848, TTC1810, TTC1955, TTC1490